# Lysine degradation - Pseudoalteromonas sp. APM04
KEGG pathway psad00310
Organism: Pseudoalteromonas sp. APM04 (Prokaryotes > Bacteria > other Gammaproteobacteria > Pseudoalteromonas)
Genes are placed on KEGG's reference pathway by orthology. The organism may not use every step.
Only part of this genome's gene assignments is listed here.
Class: Metabolism > Amino acid metabolism

## Reactions
- Enzyme N6-(dihydrolipoyl)lysine => Enzyme N6-(lipoyl)lysine. Enzyme N6-(dihydrolipoyl)lysine + NAD+ <=> Enzyme N6-(lipoyl)lysine + NADH + H+ (R07618, EC 1.8.1.4). Catalysed by dihydrolipoyl dehydrogenase: lpdA (MTP24_13845).
